TCA cycle in an organism or community that the file does not name
Subsystem of SRR9205971.asm1 (Gibbons-Lab/2021_microbiome_course_data), a genome-scale metabolic model of an organism or community that the file does not name. It holds 3 reactions and 5 genes.
The model file names no subsystems; reactions are grouped by the subsystem or pathway that their identifiers have in BiGG, VMH, KEGG or MetaCyc, so a group may be only a fragment of its pathway.

reaction | equation | compartment | EC | gene rule | PMID
OOR3r: 2-oxoglutarate synthase (rev) | 2-Oxoglutarate + Coenzyme A + Oxidized ferredoxin => H+ + CO2 + Reduced ferredoxin + Succinyl-CoA | cytosol | 1.2.7.3 | k141_49_7 and k141_49_8 | -
PC: Pyruvate carboxylase | ATP + Bicarbonate + Pyruvate => ADP + H+ + Oxaloacetate + Phosphate | cytosol | 6.4.1.1 | k141_33_39 | -
PDHcr: Pyruvate dehydrogenase (dihydrolipoamide dehydrogenase) reversible | Dihydrolipoamide + Nicotinamide adenine dinucleotide => H+ + Lipoamide + Nicotinamide adenine dinucleotide - reduced | cytosol | 1.8.1.4 | k141_3_1 or k141_64_172 | -

Genes: k141_49_7, k141_49_8, k141_33_39, k141_3_1, k141_64_172